Model Exported from COBRA Toolbox (Sami990/Methanogens): Purine metabolism; rn01100 Metabolic pathways; rn01232 Nucleotide metabolism
Organism: an organism or community that the file does not name
22 reactions.

1. ATP:IDP phosphotransferase (R00722), EC 2.7.4.6
   ATP; Adenosine 5'-triphosphate + IDP; Inosine 5'-diphosphate; Inosine diphosphate ⇌ ADP; Adenosine 5'-diphosphate + ITP; Inosine 5'-triphosphate; Inosine triphosphate; Inosine tripolyphosphate  (cytoplasm)

2. ATP:GDP phosphotransferase (R00330), EC 2.7.4.6
   ATP; Adenosine 5'-triphosphate + GDP; Guanosine 5'-diphosphate; Guanosine diphosphate ⇌ ADP; Adenosine 5'-diphosphate + GTP; Guanosine 5'-triphosphate  (cytoplasm)

3. ATP:dADP phosphotransferase (R01137), EC 2.7.4.6
   ATP; Adenosine 5'-triphosphate + dADP; 2'-Deoxyadenosine 5'-diphosphate ⇌ ADP; Adenosine 5'-diphosphate + dATP; 2'-Deoxyadenosine 5'-triphosphate; Deoxyadenosine 5'-triphosphate; Deoxyadenosine triphosphate  (cytoplasm)

4. ATP:dAMP phosphotransferase (R01547), EC 2.7.4.3, 2.7.4.11
   ATP; Adenosine 5'-triphosphate + dAMP; 2'-Deoxyadenosine 5'-phosphate; 2'-Deoxyadenosine 5'-monophosphate; Deoxyadenylic acid; Deoxyadenosine monophosphate ⇌ ADP; Adenosine 5'-diphosphate + dADP; 2'-Deoxyadenosine 5'-diphosphate  (cytoplasm)

5. ATP:dGDP phosphotransferase (R01857), EC 2.7.4.6
   ATP; Adenosine 5'-triphosphate + dGDP; 2'-Deoxyguanosine 5'-diphosphate ⇌ ADP; Adenosine 5'-diphosphate + dGTP; 2'-Deoxyguanosine 5'-triphosphate; Deoxyguanosine 5'-triphosphate; Deoxyguanosine triphosphate  (cytoplasm)

6. dGTP triphosphohydrolase (R01856), EC 3.1.5.1
   H2O; Water + dGTP; 2'-Deoxyguanosine 5'-triphosphate; Deoxyguanosine 5'-triphosphate; Deoxyguanosine triphosphate ⇌ Deoxyguanosine; 2'-Deoxyguanosine + Triphosphate; Triphosphoric acid; Tripolyphosphate; Inorganic triphosphate  (cytoplasm)

7. 2'-deoxyguanosine 5'-monophosphate phosphohydrolase (R01968), EC 3.1.3.5, 3.1.3.89
   H2O; Water + dGMP; 2'-Deoxyguanosine 5'-monophosphate; 2'-Deoxyguanosine 5'-phosphate; Deoxyguanylic acid; Deoxyguanosine monophosphate ⇌ Orthophosphate; Phosphate; Phosphoric acid; Orthophosphoric acid + Deoxyguanosine; 2'-Deoxyguanosine  (cytoplasm)

8. adenosine 5'-monophosphate phosphohydrolase (R00183), EC 3.1.3.5
   H2O; Water + AMP; Adenosine 5'-monophosphate; Adenylic acid; Adenylate; 5'-AMP; 5'-Adenylic acid; 5'-Adenosine monophosphate; Adenosine 5'-phosphate ⇌ Orthophosphate; Phosphate; Phosphoric acid; Orthophosphoric acid + Adenosine  (cytoplasm)

9. GTP phosphohydrolase (R00335), EC 3.6.1.5, 3.6.5.1, 3.6.5.2, 3.6.5.3, 3.6.5.4, 3.6.5.5, 3.6.5.6
   H2O; Water + GTP; Guanosine 5'-triphosphate ⇌ Orthophosphate; Phosphate; Phosphoric acid; Orthophosphoric acid + GDP; Guanosine 5'-diphosphate; Guanosine diphosphate  (cytoplasm)

10. inosine 5'-monophosphate phosphohydrolase (R01126), EC 3.1.3.5, 3.1.3.99, 3.1.3.-
   H2O; Water + IMP; Inosinic acid; Inosine monophosphate; Inosine 5'-monophosphate; Inosine 5'-phosphate; 5'-Inosinate; 5'-Inosinic acid; 5'-Inosine monophosphate; 5'-IMP ⇌ Orthophosphate; Phosphate; Phosphoric acid; Orthophosphoric acid + Inosine  (cytoplasm)

11. guanosine 5'-monophosphate phosphohydrolase (R01227), EC 3.1.3.5, 3.1.3.-
   H2O; Water + GMP; Guanosine 5'-phosphate; Guanosine monophosphate; Guanosine 5'-monophosphate; Guanylic acid ⇌ Orthophosphate; Phosphate; Phosphoric acid; Orthophosphoric acid + Guanosine  (cytoplasm)

12. 2'-deoxyadenosine 5'-monophosphate phosphohydrolase (R02088), EC 3.1.3.5, 3.1.3.89
   H2O; Water + dAMP; 2'-Deoxyadenosine 5'-phosphate; 2'-Deoxyadenosine 5'-monophosphate; Deoxyadenylic acid; Deoxyadenosine monophosphate ⇌ Orthophosphate; Phosphate; Phosphoric acid; Orthophosphoric acid + Deoxyadenosine; 2'-Deoxyadenosine  (cytoplasm)

13. AMP:phosphate (5-phospho-alpha-D-ribosyl)transferase (R10836), EC 2.4.2.57
   Orthophosphate; Phosphate; Phosphoric acid; Orthophosphoric acid + AMP; Adenosine 5'-monophosphate; Adenylic acid; Adenylate; 5'-AMP; 5'-Adenylic acid; 5'-Adenosine monophosphate; Adenosine 5'-phosphate ⇌ Adenine; 6-Aminopurine + D-Ribose 1,5-bisphosphate; Ribose 1,5-bisphosphate; alpha-D-Ribose 1,5-bisphosphate  (cytoplasm)

14. AMP:diphosphate phospho-D-ribosyltransferase (R00190), EC 2.4.2.7
   Diphosphate; Diphosphoric acid; Pyrophosphate; Pyrophosphoric acid; PPi + AMP; Adenosine 5'-monophosphate; Adenylic acid; Adenylate; 5'-AMP; 5'-Adenylic acid; 5'-Adenosine monophosphate; Adenosine 5'-phosphate ⇌ 5-Phospho-alpha-D-ribose 1-diphosphate; 5-Phosphoribosyl diphosphate; 5-Phosphoribosyl 1-pyrophosphate; PRPP + Adenine; 6-Aminopurine  (cytoplasm)

15. adenine aminohydrolase (R01244), EC 3.5.4.2
   H2O; Water + Adenine; 6-Aminopurine ⇌ Ammonia; NH3 + Hypoxanthine; Purine-6-ol  (cytoplasm)

16. xanthosine-5'-phosphate:ammonia ligase (AMP-forming) (R01230), EC 6.3.5.2
   ATP; Adenosine 5'-triphosphate + Ammonia; NH3 + Xanthosine 5'-phosphate; Xanthylic acid; XMP; (9-D-Ribosylxanthine)-5'-phosphate ⇌ Diphosphate; Diphosphoric acid; Pyrophosphate; Pyrophosphoric acid; PPi + AMP; Adenosine 5'-monophosphate; Adenylic acid; Adenylate; 5'-AMP; 5'-Adenylic acid; 5'-Adenosine monophosphate; Adenosine 5'-phosphate + GMP; Guanosine 5'-phosphate; Guanosine monophosphate; Guanosine 5'-monophosphate; Guanylic acid  (cytoplasm)

17. inosine 5'-triphosphate pyrophosphohydrolase (R00720), EC 3.6.1.66
   H2O; Water + ITP; Inosine 5'-triphosphate; Inosine triphosphate; Inosine tripolyphosphate ⇌ Diphosphate; Diphosphoric acid; Pyrophosphate; Pyrophosphoric acid; PPi + IMP; Inosinic acid; Inosine monophosphate; Inosine 5'-monophosphate; Inosine 5'-phosphate; 5'-Inosinate; 5'-Inosinic acid; 5'-Inosine monophosphate; 5'-IMP  (cytoplasm)

18. xanthosine-5'-phosphate:L-glutamine amido-ligase (AMP-forming) (R01231), EC 6.3.5.2
   H2O; Water + ATP; Adenosine 5'-triphosphate + L-Glutamine; L-2-Aminoglutaramic acid + Xanthosine 5'-phosphate; Xanthylic acid; XMP; (9-D-Ribosylxanthine)-5'-phosphate ⇌ Diphosphate; Diphosphoric acid; Pyrophosphate; Pyrophosphoric acid; PPi + AMP; Adenosine 5'-monophosphate; Adenylic acid; Adenylate; 5'-AMP; 5'-Adenylic acid; 5'-Adenosine monophosphate; Adenosine 5'-phosphate + L-Glutamate; L-Glutamic acid; L-Glutaminic acid; Glutamate + GMP; Guanosine 5'-phosphate; Guanosine monophosphate; Guanosine 5'-monophosphate; Guanylic acid  (cytoplasm)

19. XTP pyrophosphohydrolase;; XTP diphosphohydrolase (diphosphate-forming) (R02720), EC 3.6.1.66
   H2O; Water + XTP; Xanthosine 5'-triphosphate ⇌ Diphosphate; Diphosphoric acid; Pyrophosphate; Pyrophosphoric acid; PPi + Xanthosine 5'-phosphate; Xanthylic acid; XMP; (9-D-Ribosylxanthine)-5'-phosphate  (cytoplasm)

20. guanine aminohydrolase (R01676), EC 3.5.4.3
   H2O; Water + Guanine; 2-Amino-6-hydroxypurine ⇌ Ammonia; NH3 + Xanthine  (cytoplasm)

21. GTP:formate 2'-oxidoreductase (R11633), EC 1.1.98.6
   GTP; Guanosine 5'-triphosphate + Formate; Methanoic acid; Formic acid ⇌ H2O; Water + CO2; Carbon dioxide + dGTP; 2'-Deoxyguanosine 5'-triphosphate; Deoxyguanosine 5'-triphosphate; Deoxyguanosine triphosphate  (cytoplasm)

22. ATP:formate 2'-oxidoreductase (R11634), EC 1.1.98.6
   ATP; Adenosine 5'-triphosphate + Formate; Methanoic acid; Formic acid ⇌ H2O; Water + CO2; Carbon dioxide + dATP; 2'-Deoxyadenosine 5'-triphosphate; Deoxyadenosine 5'-triphosphate; Deoxyadenosine triphosphate  (cytoplasm)